iexGF_MM_BT (opencobra/cobratoolbox): Vitamin D
Organism: Bacteroides thetaiotaomicron VPI-5482
14 reactions and 3 genes.

1. Previtamin D3 formation
   MM7dhchsterol <=> MMpd3  (cytosol)

2. Lumisterol 3 formation
   MMpd3 <=> MMlum3  (cytosol)

3. Tachysterol 3 formation
   MMpd3 <=> MMts3  (cytosol)

4. Vitamin D3 formation
   MMpd3 <=> MMvitd3  (cytosol)

5. Vitamin D-25-hydroxylase (D2)
   MMh + MMnadph + MMo2 + MMvitd2 => MMh2o + MMnadp + MM25hvitd2  (mitochondrion)
   Genes: 104086.1

6. 24R-Vitamin D-25-hydroxylase (D2)
   MMh + MMnadph + MMo2 + MM25hvitd2 => MM2425dhvitd2 + MMh2o + MMnadp  (mitochondrion)
   Genes: 13081.1

7. 1-alpha-Vitamin D-24,25-hydroxylase (D2)
   MM2425dhvitd2 + MMh + MMnadph + MMo2 => MM1a2425thvitd2 + MMh2o + MMnadp  (mitochondrion)

8. 1-alpha-Vitamin D-25-hydroxylase (D2)
   MMh + MMnadph + MMo2 + MM25hvitd2 => MMh2o + MMnadp + MM1a25dhvitd2  (mitochondrion)
   Genes: 13115.1

9. 1-alpha,24R,25-Vitamin D-hydroxylase (D2)
   MMh + MMnadph + MMo2 + MM1a25dhvitd2 => MM1a2425thvitd2 + MMh2o + MMnadp  (mitochondrion)

10. Vitamin D-25-hydroxylase (D3)
   MMh + MMnadph + MMo2 + MMvitd3 => MMh2o + MMnadp + MM25hvitd3  (mitochondrion)
   Genes: 104086.1

11. 24R-Vitamin D-25-hydroxylase (D3)
   MMh + MMnadph + MMo2 + MM25hvitd3 => MMh2o + MMnadp + MM2425dhvitd3  (mitochondrion)
   Genes: 13081.1

12. 1-alpha-Vitamin D-24,25-hydroxylase (D3)
   MMh + MMnadph + MMo2 + MM2425dhvitd3 => MMh2o + MMnadp + MM1a2425thvitd3  (mitochondrion)

13. 1-alpha-Vitamin D-25-hydroxylase (D3)
   MMh + MMnadph + MMo2 + MM25hvitd3 => MMh2o + MMnadp + MM1a25dhvitd3  (mitochondrion)
   Genes: 13115.1

14. 1-alpha,24R,25-Vitamin D-hydroxylase (D3)
   MMh + MMnadph + MMo2 + MM1a25dhvitd3 => MMh2o + MMnadp + MM1a2425thvitd3  (mitochondrion)